Plastoquinone biosynthesis in an organism or community that the file does not name
Subsystem of Model Exported from COBRA Toolbox (emilpaulitz/PCM), a genome-scale metabolic model of an organism or community that the file does not name. It holds 5 reactions and 10 genes.

1. L-tyrosine:2-oxoglutarate aminotransferase, EC 2.6.1.1, 2.6.1.9
   alpha-Ketoglutarate, 2-Oxoglutarate + H+, proton + L-Tyrosine ⇌ Glutamate + 3-(4-Hydroxyphenyl)pyruvate  (chloroplast)
   Genes: At1g71920 or At2g22250 or At4g31990 or At5g10330 or At5g11520

2. 4-hydroxyphenylpyruvate:oxygen oxidoreductase (hydroxylating,decarboxylating); 1.13.11.27
   O2, oxygen + 3-(4-Hydroxyphenyl)pyruvate → CO2, carbon dioxide + Homogentisate  (chloroplast)
   Genes: At1g06570

3. all-trans-nonaprenyl-diphosphate:homogentisate nonaprenyltransferase (decarboxylating); 2.5.1.117
   all-trans-Nonaprenyl diphosphate + Homogentisate ⇌ CO2, carbon dioxide + Diphosphate, Pyrophosphate + 3 H+, proton + 2-Methyl-6-solanyl-1,4-benzoquinol  (chloroplast)
   Genes: At3g11945

4. geranylgeranyl-diphosphate:isopentenyl-diphosphate transtransferase (adding 5 isopentenyl units; 2.5.1.85
   3 H+, proton + 5 [PR0101] Isopentenyl_diphosphate + Geranylgeranyl_diphosphate → 5 Diphosphate, Pyrophosphate + all-trans-Nonaprenyl diphosphate  (chloroplast)
   Genes: At1g17050 or At1g78510

5. S-adenosyl-L-methionine:2-methyl-6-solanyl-1,4-benzoquinol C3-methyltransferase, EC 2.1.1.295
   S-Adenosylmethionine + 2-Methyl-6-solanyl-1,4-benzoquinol → Adenosylhomocysteine + H+, proton + Plastoquinol-9  (chloroplast)
   Genes: At3g63410